AGORA2 Enterococcus faecalis DAPTO 512: Ascorbate and aldarate metabolism
Organism: Enterococcus faecalis DAPTO 512
3 reactions and 6 genes.

reaction | equation | compartment | EC | gene rule | PMID
ASCBPL: L-ascorbate 6-phosphate lactonase | L-ascorbate-6-phosphate + H2O → 3-keto-L-gulonate-6-phosphate + H+ | cytosol | 3.1.1.- | HMPREF9492_RS04355 | -
GALCTD: galactarate dehydratase | D-Galactarate → 5-Dehydro-4-deoxy-D-glucarate + H2O | cytosol | 4.2.1.42 | WP_002369104.1 or HMPREF9492_RS04760 or WP_002359895.1 or HMPREF9492_RS16050 | -
LGCN14LACH: L-Gulono-1,4-lactone lactonohydrolase | L-gulono-1,4-lactone + H2O ⇌ L-gulonate + H+ | cytosol | - | WP_002368547.1 | -

Genes: HMPREF9492_RS04355, WP_002369104.1, HMPREF9492_RS04760, WP_002359895.1, HMPREF9492_RS16050, WP_002368547.1